One subsystem of AGORA2 Klebsiella pneumoniae 646 1568, a genome-scale metabolic model of Klebsiella pneumoniae 646 1568, version 2.01: 18 reactions and 41 genes.
Reactions are grouped by the subsystem they have in other AGORA2 strains.

1. ADP:alpha-D-aldose-1-phosphate adenylyltransferase
   ADP + beta-L-Aldose 1-phosphate ⇌ ADP-aldose + phosphate  (cytoplasm)
   Genes: WP_002915159.1

2. Amide hydrolase
   Amide + H2O ⇌ R total + Ammonium  (cytoplasm)
   Genes: J054_RS13485

3. cyclic 2,3-diphosphoglycerate synthase
   2,3-bisphosphonato-D-glycerate(5-) + ATP + H+ ⇌ ADP + Cyclic 2,3-bisphospho-D-glycerate + phosphate  (cytoplasm)
   Genes: WP_002915113.1 or J054_RS08370

4. D-Glyceraldehyde 3-phosphate phosphatase
   L-arginine + Glyceraldehyde 3-phosphate ⇌ H+ + L-N2-(2-Carboxyethyl)arginine + phosphate  (cytoplasm)
   Genes: WP_002918382.1 or J054_RS06285

5. Carboxylic Acid Dissociation, EC 4.2.1.1
   CO2 + H2O ⇌ H+ + Bicarbonate  (cytoplasm)
   Genes: J054_RS06885 or J054_RS21095 or WP_004152196.1 or WP_002907811.1 or J054_RS05040 or WP_004152949.1 or WP_002888821.1

6. Peptidylproline Cis-Trans-Isomerase, EC 5.2.1.8
   Peptidylproline-(Omega=0) ⇌ Peptidylproline-(Omega=180)  (cytoplasm)
   Genes: WP_002891856.1 or WP_002920140.1

7. Aminoacyl-tRNA Aminoacylhydrolase, EC 3.1.1.29
   N-Substituted-Aminoacyl-tRNA + H2O → N-Substituted-Amino-Acid + tRNA  (cytoplasm)
   Genes: J054_RS10965

8. Peptide-L-Aspartate, 2-Oxoglutarate:Oxygen Oxidoreductase (3-Hydroxylating), EC 1.14.11.16
   Peptide-L-Aspartate + 2-Oxoglutarate + O2 → Peptide-3-Hydroxy-L-Aspartate + CO2 + Succinate  (cytoplasm)
   Genes: WP_004188912.1

9. GTP:5-Hydroxy-L-Lysine O-Phosphotransferase, EC 2.7.1.81
   GTP + erythro-5-hydroxy-L-lysinium(1+) ⇌ 5-phosphonooxy-L-lysine + GDP  (cytoplasm)
   Genes: WP_002913833.1

10. 2-Oxo-acid carboxy-lyase
   2-Oxocarboxylate + H+ ⇌ Aldehyde + CO2  (cytoplasm)
   Genes: J054_RS00705

11. primary_alcohol:NAD+ oxidoreductase
   Primary alcohol + NAD+ ⇌ Aldehyde + H+ + NADH  (cytoplasm)
   Genes: J054_RS22515 or J054_RS22195 or J054_RS18480 or WP_002901258.1 or J054_RS06875 or WP_002886990.1 or WP_002901714.1 or WP_004151585.1 or WP_002904422.1 or J054_RS00070 or J054_RS0126255 or WP_004151427.1 or J054_RS18205 or WP_004151164.1

12. alcohol:NAD+ oxidoreductase
   2-Hydroxymethylnaphthalene + NAD+ ⇌ 2-Naphthaldehyde + H+ + NADH  (cytoplasm)
   Genes: WP_004151585.1 or WP_002901714.1 or WP_002886990.1 or J054_RS06875 or WP_002901258.1 or J054_RS18480 or J054_RS22195 or J054_RS22515 or WP_004151164.1 or J054_RS18205 or WP_004151427.1 or J054_RS00070 or WP_002904422.1 or J054_RS0126255

13. alcohol:NAD+ oxidoreductase
   1-Hydroxymethylnaphthalene + NAD+ ⇌ 1-Naphthaldehyde + H+ + NADH  (cytoplasm)
   Genes: WP_002901258.1 or J054_RS18480 or J054_RS22515 or J054_RS22195 or WP_002886990.1 or WP_002901714.1 or J054_RS06875 or WP_004151585.1 or J054_RS00070 or WP_002904422.1 or J054_RS0126255 or J054_RS18205 or WP_004151427.1 or WP_004151164.1

14. Orthophosphoric-monoester phosphohydrolase (alkaline optimum)
   H2O + Phosphate monoester ⇌ H+ + alcohol + phosphate  (cytoplasm)
   Genes: WP_002895889.1 or WP_004151530.1

15. NAD+:peptide-diphthamide N-(ADP-D-ribosyl)transferase
   NAD+ + Peptide diphthamide ⇌ H+ + Nicotinamide + Peptide N-(ADP-D-ribosyl)diphthamide  (cytoplasm)
   Genes: J054_RS14020 or WP_002887787.1

16. [Acetyl-CoA carboxylase] phosphate phosphohydrolase
   [Acetyl-CoA carboxylase] phosphate + H2O ⇌ [Acetyl-CoA carboxylase] + H+ + phosphate  (cytoplasm)
   Genes: WP_004199302.1

17. Peroxidase (Multiple Substrates), EC 1.11.1.21, 1.11.1.6, 1.11.1.7
   Hydrogen peroxide + methanol → formaldehyde + 2 H2O  (cytoplasm)
   Genes: J054_RS24555 or J054_RS23850 or J054_RS24555 or WP_002898921.1

18. Secondary_alcohol:NAD+ oxidoreductase
   Secondary alcohol + NAD+ ⇌ H+ + Ketone + NADH  (cytoplasm)
   Genes: WP_002904422.1 or J054_RS0126255 or J054_RS00070 or WP_004151164.1 or WP_004151427.1 or J054_RS18205 or J054_RS22195 or J054_RS22515 or WP_002901258.1 or J054_RS18480 or WP_004151585.1 or J054_RS06875 or WP_002901714.1 or WP_002886990.1

Subsystem: Miscellaneous